# Nucleotide metabolism - Ruminococcus torques
KEGG pathway rto01232
Organism: Ruminococcus torques (Prokaryotes > Bacteria > Clostridia > Mediterraneibacter)
Projected from a reference pathway through KEGG orthologs, so not all of it need apply to this organism.
Class: Pathway map

Adenine ribonucleotide degradation, AMP => Urate (module M00958, complete in this genome):
1) AMP => IMP. Reaction R00181. No gene is listed for this step.
2) IMP => Inosine. IMP + H2O <=> Inosine + Orthophosphate (R01126, EC 3.1.3.5). Catalysed by 5'-nucleotidase / UDP-sugar diphosphatase: RTO_06770, RTO_32430.
3) From the substrate of step 1: AMP => Adenosine. AMP + H2O <=> Adenosine + Orthophosphate (R00183, EC 3.1.3.5). Catalysed by 5'-nucleotidase / UDP-sugar diphosphatase: RTO_06770, RTO_32430.
4) Adenosine => Inosine. Adenosine + H2O <=> Inosine + Ammonia (R01560, EC 3.5.4.4). Catalysed by adenosine deaminase: RTO_23430.
5) Inosine <=> Hypoxanthine. Inosine + Orthophosphate <=> Hypoxanthine + alpha-D-Ribose 1-phosphate (R01863, EC 2.4.2.1). Catalysed by purine-nucleoside phosphorylase: RTO_23420.
6) Hypoxanthine => Xanthine. Hypoxanthine + NAD+ + H2O <=> Xanthine + NADH + H+ (R01768, EC 1.17.1.4). Catalysed by xanthine dehydrogenase molybdenum-binding subunit: RTO_10910; xanthine dehydrogenase FAD-binding subunit: RTO_09240, RTO_10920; xanthine dehydrogenase iron-sulfur-binding subunit: RTO_10930.
7) Xanthine => Urate. Xanthine + NAD+ + H2O <=> Urate + NADH + H+ (R02103, EC 1.17.1.4). Catalysed by xanthine dehydrogenase molybdenum-binding subunit: RTO_10910; xanthine dehydrogenase FAD-binding subunit: RTO_09240, RTO_10920; xanthine dehydrogenase iron-sulfur-binding subunit: RTO_10930.

Guanine ribonucleotide degradation, GMP => Urate (module M00959, complete in this genome):
1) GMP => Guanosine. GMP + H2O <=> Guanosine + Orthophosphate (R01227, EC 3.1.3.5). Catalysed by 5'-nucleotidase / UDP-sugar diphosphatase: RTO_06770, RTO_32430.
2) Guanosine <=> Guanine. Guanosine + Orthophosphate <=> Guanine + alpha-D-Ribose 1-phosphate (R02147, EC 2.4.2.1). Catalysed by purine-nucleoside phosphorylase: RTO_23420.
3) Guanine => Xanthine. Guanine + H2O <=> Xanthine + Ammonia (R01676, EC 3.5.4.3). Catalysed by guanine deaminase: RTO_24190.
4) Xanthine => Urate. Reaction R02103 (RTO_10910, RTO_09240, RTO_10920, RTO_10930), as in step 7 of module M00958.

Adenine ribonucleotide biosynthesis, IMP => ADP,ATP (module M00049, partly present):
1) IMP => N6-(1,2-Dicarboxyethyl)-AMP. GTP + IMP + L-Aspartate <=> GDP + Orthophosphate + N6-(1,2-Dicarboxyethyl)-AMP (R01135, EC 6.3.4.4). Catalysed by adenylosuccinate synthase: RTO_18690.
2) N6-(1,2-Dicarboxyethyl)-AMP => AMP. N6-(1,2-Dicarboxyethyl)-AMP <=> Fumarate + AMP (R01083, EC 4.3.2.2). Catalysed by adenylosuccinate lyase: RTO_17220.
3) AMP <=> ADP. ATP + AMP <=> 2 ADP (R00127, EC 2.7.4.3). Catalysed by adenylate kinase: RTO_09680.
4) ADP <=> ATP. Reaction R00331. No gene is listed for this step.

Pyrimidine ribonucleotide biosynthesis, UMP => UDP/UTP,CDP/CTP (module M00052, partly present):
1) UMP <=> UDP. ATP + UMP <=> ADP + UDP (R00158, EC 2.7.4.22). Catalysed by uridylate kinase: RTO_26140.
2) UDP <=> UTP. Reaction R00156. No gene is listed for this step.
3) UTP => CTP. ATP + UTP + Ammonia <=> ADP + Orthophosphate + CTP (R00571, EC 6.3.4.2). Catalysed by CTP synthase: RTO_24860. Alternatively: ATP + UTP + L-Glutamine + H2O <=> ADP + Orthophosphate + CTP + L-Glutamate (R00573, EC 6.3.4.2). Catalysed by CTP synthase: RTO_24860.
4) CTP <=> CDP. Reaction R00570. No gene is listed for this step.

Guanine ribonucleotide biosynthesis, IMP => GDP,GTP (module M00050, partly present):
1) IMP => Xanthosine 5'-phosphate. IMP + NAD+ + H2O <=> Xanthosine 5'-phosphate + NADH + H+ (R01130, EC 1.1.1.205). Catalysed by IMP dehydrogenase: RTO_15710.
2) Xanthosine 5'-phosphate => GMP. Reaction R01230 or R01231. No gene is listed for this step.
3) GMP <=> GDP. ATP + GMP <=> ADP + GDP (R00332, EC 2.7.4.8). Catalysed by guanylate kinase: RTO_23620, RTO_27520.
4) GDP <=> GTP. Reaction R00330. No gene is listed for this step.

Further reactions:
- dUTP => dUMP. dUTP + H2O <=> dUMP + Diphosphate (R02100, EC 3.6.1.23). Catalysed by dUTP diphosphatase: RTO_18780.
- Hypoxanthine => IMP. IMP + Diphosphate <=> Hypoxanthine + 5-Phospho-alpha-D-ribose 1-diphosphate (R01132, EC 2.4.2.8). Catalysed by hypoxanthine phosphoribosyltransferase: RTO_30220.
- dGMP => Deoxyguanosine. dGMP + H2O <=> Deoxyguanosine + Orthophosphate (R01968, EC 3.1.3.5). Catalysed by 5'-nucleotidase / UDP-sugar diphosphatase: RTO_06770, RTO_32430.
- Deoxyguanosine <=> Guanine. Deoxyguanosine + Orthophosphate <=> Guanine + 2-Deoxy-D-ribose 1-phosphate (R01969, EC 2.4.2.1). Catalysed by purine-nucleoside phosphorylase: RTO_23420.
- Guanine => GMP. GMP + Diphosphate <=> Guanine + 5-Phospho-alpha-D-ribose 1-diphosphate (R01229, EC 2.4.2.22, 2.4.2.8). Catalysed by hypoxanthine phosphoribosyltransferase: RTO_30220; xanthine phosphoribosyltransferase: RTO_05690.
- dGMP <=> dGDP. ATP + dGMP <=> ADP + dGDP (R02090, EC 2.7.4.8). Catalysed by guanylate kinase: RTO_23620, RTO_27520.
- Uracil => UMP. UMP + Diphosphate <=> Uracil + 5-Phospho-alpha-D-ribose 1-diphosphate (R00966, EC 2.4.2.9). Catalysed by uracil phosphoribosyltransferase: RTO_23460.
- UMP => Uridine. UMP + H2O <=> Uridine + Orthophosphate (R00963, EC 3.1.3.5). Catalysed by 5'-nucleotidase / UDP-sugar diphosphatase: RTO_06770, RTO_32430.
- Uridine => UMP. ATP + Uridine <=> ADP + UMP (R00964, EC 2.7.1.48). Catalysed by uridine kinase: RTO_18890.
- Uridine => UMP. GTP + Uridine <=> GDP + UMP (R00968, EC 2.7.1.48). Catalysed by uridine kinase: RTO_18890.
- Uridine <=> Uracil. Uridine + Orthophosphate <=> Uracil + alpha-D-Ribose 1-phosphate (R01876, EC 2.4.2.3). Catalysed by uridine phosphorylase: RTO_23450.
- CMP => Cytidine. CMP + H2O <=> Cytidine + Orthophosphate (R00511, EC 3.1.3.5). Catalysed by 5'-nucleotidase / UDP-sugar diphosphatase: RTO_06770, RTO_32430.
- Cytidine => CMP. ATP + Cytidine <=> ADP + CMP (R00513, EC 2.7.1.48). Catalysed by uridine kinase: RTO_18890.
- CMP <=> CDP. ATP + CMP <=> ADP + CDP (R00512, EC 2.7.4.25). Catalysed by CMP/dCMP kinase: RTO_20210.
- Cytidine => CMP. GTP + Cytidine <=> GDP + CMP (R00517, EC 2.7.1.48). Catalysed by uridine kinase: RTO_18890.
- Cytidine => Uridine. Cytidine + H2O <=> Uridine + Ammonia (R01878, EC 3.5.4.5). Catalysed by cytidine deaminase: RTO_23440.
- dCMP => dUMP. dCMP + H2O <=> dUMP + Ammonia (R01663, EC 3.5.4.12). Catalysed by dCMP deaminase: RTO_00820.
- dUMP => Deoxyuridine. dUMP + H2O <=> Deoxyuridine + Orthophosphate (R02102, EC 3.1.3.5). Catalysed by 5'-nucleotidase / UDP-sugar diphosphatase: RTO_06770, RTO_32430.
- Deoxyuridine => dUMP. ATP + Deoxyuridine <=> ADP + dUMP (R02099, EC 2.7.1.21). Catalysed by thymidine kinase: RTO_27280.
- dCMP => Deoxycytidine. dCMP + H2O <=> Deoxycytidine + Orthophosphate (R01664, EC 3.1.3.5). Catalysed by 5'-nucleotidase / UDP-sugar diphosphatase: RTO_06770, RTO_32430.
- dCMP <=> dCDP. ATP + dCMP <=> ADP + dCDP (R01665, EC 2.7.4.25). Catalysed by CMP/dCMP kinase: RTO_20210.
- Deoxycytidine => Deoxyuridine. Deoxycytidine + H2O <=> Deoxyuridine + Ammonia (R02485, EC 3.5.4.5). Catalysed by cytidine deaminase: RTO_23440.
- dTMP => Thymidine. dTMP + H2O <=> Thymidine + Orthophosphate (R01569, EC 3.1.3.5). Catalysed by 5'-nucleotidase / UDP-sugar diphosphatase: RTO_06770, RTO_32430.
- Thymidine => dTMP. ATP + Thymidine <=> ADP + dTMP (R01567, EC 2.7.1.21). Catalysed by thymidine kinase: RTO_27280.
- dTTP => dTMP. dTTP + H2O <=> dTMP + Diphosphate (R11323, EC 3.6.1.-). Catalysed by nucleoside triphosphate pyrophosphatase: RTO_06260.
- Adenosine <=> Adenine. Adenosine + Orthophosphate <=> Adenine + alpha-D-Ribose 1-phosphate (R01561, EC 2.4.2.1). Catalysed by purine-nucleoside phosphorylase: RTO_23420.
- Xanthine => Xanthosine 5'-phosphate. Xanthosine 5'-phosphate + Diphosphate <=> Xanthine + 5-Phospho-alpha-D-ribose 1-diphosphate (R02142, EC 2.4.2.22, 2.4.2.8). Catalysed by hypoxanthine phosphoribosyltransferase: RTO_30220; xanthine phosphoribosyltransferase: RTO_05690.
- Xanthosine 5'-phosphate => Xanthosine. Xanthosine 5'-phosphate + H2O <=> Xanthosine + Orthophosphate (R02719, EC 3.1.3.5). Catalysed by 5'-nucleotidase / UDP-sugar diphosphatase: RTO_06770, RTO_32430.
- Xanthosine <=> Xanthine. Xanthosine + Orthophosphate <=> Xanthine + alpha-D-Ribose 1-phosphate (R02297, EC 2.4.2.1). Catalysed by purine-nucleoside phosphorylase: RTO_23420.
- ATP => dATP. ATP + Formate <=> dATP + CO2 + H2O (R11634, EC 1.1.98.6). Catalysed by ribonucleoside-triphosphate reductase (formate): RTO_26300.
- GTP => dGTP. GTP + Formate <=> dGTP + CO2 + H2O (R11633, EC 1.1.98.6). Catalysed by ribonucleoside-triphosphate reductase (formate): RTO_26300.
- UTP => UMP. UTP + H2O <=> UMP + Diphosphate (R00662, EC 3.6.1.-). Catalysed by nucleoside triphosphate pyrophosphatase: RTO_06260.
- UTP => dUTP. UTP + Formate <=> dUTP + CO2 + H2O (R11635, EC 1.1.98.6). Catalysed by ribonucleoside-triphosphate reductase (formate): RTO_26300.
- CTP => CMP. CTP + H2O <=> CMP + Diphosphate (R00515, EC 3.6.1.-). Catalysed by nucleoside triphosphate pyrophosphatase: RTO_06260.
- CTP => dCTP. CTP + Formate <=> dCTP + CO2 + H2O (R11636, EC 1.1.98.6). Catalysed by ribonucleoside-triphosphate reductase (formate): RTO_26300.
- XTP => Xanthosine 5'-phosphate. XTP + H2O <=> Xanthosine 5'-phosphate + Diphosphate (R02720, EC 3.6.1.66). Catalysed by XTP/dITP diphosphohydrolase: RTO_22240.
- dITP => 2'-Deoxyinosine 5'-phosphate. dITP + H2O <=> 2'-Deoxyinosine 5'-phosphate + Diphosphate (R03531, EC 3.6.1.66). Catalysed by XTP/dITP diphosphohydrolase: RTO_22240.
- 2'-Deoxyinosine 5'-phosphate => Deoxyinosine. 2'-Deoxyinosine 5'-phosphate + H2O <=> Deoxyinosine + Orthophosphate (R12958, EC 3.1.3.5). Catalysed by 5'-nucleotidase / UDP-sugar diphosphatase: RTO_06770, RTO_32430.
- Deoxyinosine <=> Hypoxanthine. Deoxyinosine + Orthophosphate <=> Hypoxanthine + 2-Deoxy-D-ribose 1-phosphate (R02748, EC 2.4.2.1). Catalysed by purine-nucleoside phosphorylase: RTO_23420.
- dAMP <=> dADP. ATP + dAMP <=> ADP + dADP (R01547, EC 2.7.4.3). Catalysed by adenylate kinase: RTO_09680.
- dAMP => Deoxyadenosine. dAMP + H2O <=> Deoxyadenosine + Orthophosphate (R02088, EC 3.1.3.5). Catalysed by 5'-nucleotidase / UDP-sugar diphosphatase: RTO_06770, RTO_32430.
- Deoxyadenosine => Deoxyinosine. Deoxyadenosine + H2O <=> Deoxyinosine + Ammonia (R02556, EC 3.5.4.4). Catalysed by adenosine deaminase: RTO_23430.
- Deoxyadenosine <=> Adenine. Deoxyadenosine + Orthophosphate <=> Adenine + 2-Deoxy-D-ribose 1-phosphate (R02557, EC 2.4.2.1). Catalysed by purine-nucleoside phosphorylase: RTO_23420.

Modules complete in this genome:
- Guanine ribonucleotide degradation, GMP => Urate (M00959)
- Adenine ribonucleotide degradation, AMP => Urate (M00958)
